A KEGG organism pathway
Organism: Francisella tularensis subsp. holarctica OSU18 (Prokaryotes > Bacteria > other Gammaproteobacteria > Francisella)
Genes are placed on KEGG's reference pathway by orthology. The organism may not use every step.

[Reactions]
* L-Tyrosine => L-Tyrosyl-tRNA(Tyr). ATP + L-Tyrosine + tRNA(Tyr) <=> AMP + Diphosphate + L-Tyrosyl-tRNA(Tyr) (R02918, EC 6.1.1.1). Catalysed by tyrosyl-tRNA synthetase: tyrS (FTH_0945).
* L-Alanine => L-Alanyl-tRNA. ATP + L-Alanine + tRNA(Ala) <=> AMP + Diphosphate + L-Alanyl-tRNA (R03038, EC 6.1.1.7). Catalysed by alanyl-tRNA synthetase: alaS (FTH_1079).
* L-Arginine => L-Arginyl-tRNA(Arg). ATP + L-Arginine + tRNA(Arg) <=> AMP + Diphosphate + L-Arginyl-tRNA(Arg) (R03646, EC 6.1.1.19). Catalysed by arginyl-tRNA synthetase: argS (FTH_1544).
* L-Asparaginyl-tRNA(Asn) => L-Aspartyl-tRNA(Asn). L-Asparaginyl-tRNA(Asn) + L-Glutamate + Orthophosphate + ADP <=> L-Aspartyl-tRNA(Asn) + L-Glutamine + ATP + H2O (R04212, EC 6.3.5.6). Catalysed by aspartyl-tRNA(Asn)/glutamyl-tRNA(Gln) amidotransferase subunit A: gatA (FTH_1777); aspartyl-tRNA(Asn)/glutamyl-tRNA(Gln) amidotransferase subunit B: gatB (FTH_1776); aspartyl-tRNA(Asn)/glutamyl-tRNA(Gln) amidotransferase subunit C: gatC (FTH_1778).
* L-Cysteine => L-Cysteinyl-tRNA(Cys). ATP + L-Cysteine + tRNA(Cys) <=> AMP + Diphosphate + L-Cysteinyl-tRNA(Cys) (R03650, EC 6.1.1.16). Catalysed by cysteinyl-tRNA synthetase: cysS (FTH_1622).
* L-Glutamine => Glutaminyl-tRNA. ATP + L-Glutamine + tRNA(Gln) <=> AMP + Diphosphate + Glutaminyl-tRNA (R03652, EC 6.1.1.18). Catalysed by glutaminyl-tRNA synthetase: glnS (FTH_1564).
* Glutaminyl-tRNA => L-Glutamyl-tRNA(Gln). Glutaminyl-tRNA + L-Glutamate + Orthophosphate + ADP <=> L-Glutamyl-tRNA(Gln) + L-Glutamine + ATP + H2O (R03905, EC 6.3.5.7). Catalysed by aspartyl-tRNA(Asn)/glutamyl-tRNA(Gln) amidotransferase subunit A: gatA; aspartyl-tRNA(Asn)/glutamyl-tRNA(Gln) amidotransferase subunit B: gatB; aspartyl-tRNA(Asn)/glutamyl-tRNA(Gln) amidotransferase subunit C: gatC.
* Glycine => Glycyl-tRNA(Gly). ATP + Glycine + tRNA(Gly) <=> AMP + Diphosphate + Glycyl-tRNA(Gly) (R03654, EC 6.1.1.14). Catalysed by glycyl-tRNA synthetase alpha chain: glyQ (FTH_0487); glycyl-tRNA synthetase beta chain: glyS (FTH_1313).
* L-Histidine => L-Histidyl-tRNA(His). ATP + L-Histidine + tRNA(His) <=> AMP + Diphosphate + L-Histidyl-tRNA(His) (R03655, EC 6.1.1.21). Catalysed by histidyl-tRNA synthetase: hisS (FTH_1744).
* L-Isoleucine => L-Isoleucyl-tRNA(Ile). ATP + L-Isoleucine + tRNA(Ile) <=> AMP + Diphosphate + L-Isoleucyl-tRNA(Ile) (R03656, EC 6.1.1.5). Catalysed by isoleucyl-tRNA synthetase: ileS (FTH_0428).
* L-Leucine => L-Leucyl-tRNA. ATP + L-Leucine + tRNA(Leu) <=> AMP + Diphosphate + L-Leucyl-tRNA (R03657, EC 6.1.1.4). Catalysed by leucyl-tRNA synthetase: leuS (FTH_1186).
* L-Lysine => L-Lysyl-tRNA. ATP + L-Lysine + tRNA(Lys) <=> AMP + Diphosphate + L-Lysyl-tRNA (R03658, EC 6.1.1.6). Catalysed by lysyl-tRNA synthetase, class II: lysU (FTH_1825).
* L-Methionine => L-Methionyl-tRNA. ATP + L-Methionine + tRNA(Met) <=> AMP + Diphosphate + L-Methionyl-tRNA (R03659, EC 6.1.1.10). Catalysed by methionyl-tRNA synthetase: metG (FTH_0437).
* L-Methionyl-tRNA + 10-Formyltetrahydrofolate <=> Tetrahydrofolate + N-Formylmethionyl-tRNA (R03940, EC 2.1.2.9). Catalysed by methionyl-tRNA formyltransferase: fmt (FTH_1257).
* L-Phenylalanine => L-Phenylalanyl-tRNA(Phe). ATP + L-Phenylalanine + tRNA(Phe) <=> AMP + Diphosphate + L-Phenylalanyl-tRNA(Phe) (R03660, EC 6.1.1.20). Catalysed by phenylalanyl-tRNA synthetase alpha chain: pheS (FTH_1173); phenylalanyl-tRNA synthetase beta chain: FTH_1174.
* L-Proline => L-Prolyl-tRNA(Pro). ATP + L-Proline + tRNA(Pro) <=> AMP + Diphosphate + L-Prolyl-tRNA(Pro) (R03661, EC 6.1.1.15). Catalysed by prolyl-tRNA synthetase: proS (FTH_0650).
* L-Serine => L-Seryl-tRNA(Ser). ATP + L-Serine + tRNA(Ser) <=> AMP + Diphosphate + L-Seryl-tRNA(Ser) (R03662, EC 6.1.1.11). Catalysed by seryl-tRNA synthetase: serS (FTH_1445).
* L-Threonine => L-Threonyl-tRNA(Thr). ATP + L-Threonine + tRNA(Thr) <=> AMP + Diphosphate + L-Threonyl-tRNA(Thr) (R03663, EC 6.1.1.3). Catalysed by threonyl-tRNA synthetase: thrS (FTH_1369).
* L-Tryptophan => L-Tryptophanyl-tRNA(Trp). ATP + L-Tryptophan + tRNA(Trp) <=> AMP + Diphosphate + L-Tryptophanyl-tRNA(Trp) (R03664, EC 6.1.1.2). Catalysed by tryptophanyl-tRNA synthetase: trpS (FTH_0307).
* L-Valine => L-Valyl-tRNA(Val). ATP + L-Valine + tRNA(Val) <=> AMP + Diphosphate + L-Valyl-tRNA(Val) (R03665, EC 6.1.1.9). Catalysed by valyl-tRNA synthetase: valS (FTH_0205).
* L-Aspartate => L-Aspartyl-tRNA(Asp). tRNA(Asp) + L-Aspartate + ATP <=> L-Aspartyl-tRNA(Asp) + Diphosphate + AMP (R05577, EC 6.1.1.12). Catalysed by aspartyl-tRNA synthetase: aspS (FTH_0020).
* L-Glutamate => L-Glutamyl-tRNA(Glu). tRNA(Glu) + L-Glutamate + ATP <=> L-Glutamyl-tRNA(Glu) + Diphosphate + AMP (R05578, EC 6.1.1.17). Catalysed by glutamyl-tRNA synthetase: gltX (FTH_0213).
* L-Serine => L-Seryl-tRNA(Sec). ATP + L-Serine + tRNA(Sec) <=> AMP + Diphosphate + L-Seryl-tRNA(Sec) (R08218, EC 6.1.1.11). Catalysed by seryl-tRNA synthetase: serS.

[Other genes on the map]
* FTH_t0002: tRNA-Ala [K14218]
* FTH_t0019: tRNA-Ala [K14218]
* FTH_t0011: tRNA-Ala [K14218]
* FTH_t0024: tRNA-Arg [K14219]
* FTH_t0030: tRNA-Arg [K14219]
* FTH_t0006: tRNA-Arg [K14219]
* FTH_t0014: tRNA-Asn [K14220]
* FTH_t0037: tRNA-Asp [K14221]
* FTH_t0016: tRNA-Cys [K14222]
* FTH_t0003: tRNA-Gln [K14223]
* FTH_t0004: tRNA-Glu [K14224]
* FTH_t0033: tRNA-Gly [K14225]
* FTH_t0005: tRNA-Gly [K14225]
* FTH_t0015: tRNA-Gly [K14225]
* FTH_t0023: tRNA-His [K14226]
* FTH_t0001: tRNA-Ile [K14227]
* FTH_t0018: tRNA-Ile [K14227]
* FTH_t0010: tRNA-Ile [K14227]
* FTH_t0017: tRNA-Leu [K14228]
* FTH_t0013: tRNA-Leu [K14228]
* FTH_t0022: tRNA-Leu [K14228]
* FTH_t0035: tRNA-Leu [K14228]
* FTH_t0027: tRNA-Lys [K14229]
* FTH_t0029: tRNA-Met [K14230]
* FTH_t0012: tRNA-Met [K14230]
* FTH_t0036: tRNA-Met [K14230]
* FTH_t0026: tRNA-Phe [K14231]
* FTH_t0025: tRNA-Pro [K14232]
* FTH_t0021: tRNA-Ser [K14233]
* FTH_t0008: tRNA-Ser [K14233]
* FTH_t0007: tRNA-Ser [K14233]
* FTH_t0032: tRNA-Thr [K14234]
* FTH_t0038: tRNA-Thr [K14234]
* FTH_t0031: tRNA-Trp [K14235]
* FTH_t0034: tRNA-Tyr [K14236]
* FTH_t0028: tRNA-Val [K14237]
* FTH_t0009: tRNA-Val [K14237]
* FTH_t0020: tRNA-Val [K14237]

Name of this pathway: Aminoacyl-tRNA biosynthesis - Francisella tularensis subsp. holarctica OSU18
KEGG pathway fth00970
Class: Genetic Information Processing > Translation
